One subsystem of m9-EX_glc_e:3.72-EX_fru_e:0.66Context_Model (extrevaro/e-merlin), a genome-scale metabolic model of Pseudomonas putida KT2440: 9 reactions and 10 genes.
The model file names no subsystems; reactions are grouped by the subsystem or pathway that their identifiers have in BiGG, VMH, KEGG or MetaCyc, so a group may be only a fragment of its pathway.

reaction | equation | compartment | EC | gene rule | PMID
Alpha D rhamnosyltransferase  WbpY  Pseudomonas specific | 2 GDP D rhamnose + Rhamnosyl alpha 1 3 N acetyl glucosamine undecaprenyl diphosphate → 3n Rhamnosyl alfa 1 3 N acetyl glucosamine undecaprenyl diphosphate + 2 GMP C10H12N5O8P | cytosol | - | PP_1801 | -
UDP D GlcNAc 4 6 dehydratase | UDP-N-acetyl-D-glucosamine → H2O + UDP 2 acetamido 2 6 dideoxy D xylo 4 hexulose | cytosol | - | PP_1805 | -
UDP 2 acetamido 2 6 dideoxy D xylo 4 hexulose | H+ + NADH + UDP 2 acetamido 2 6 dideoxy D xylo 4 hexulose → NAD+ + UDP 2 acetamido 2 deoxy D quinovose | cytosol | - | PP_1803 | -
UDP 2 acetamido 2 deoxy D quinovoseundecaprenylphosphate transferase | Undecaprenyl phosphate + UDP 2 acetamido 2 deoxy D quinovose → UMP C9H11N2O9P + Undecaprenyl diphospho 2 acetamido 2 deoxy D quinovose | cytosol | - | PP_1804 | -
O specific antigen  B band  Pputida transport via flipase | Undecaprenyl diphospho 2 acetamido 2 deoxy D quinovose [cytosol] → Undecaprenyl diphospho 2 acetamido 2 deoxy D quinovose [periplasm] | several | - | - | -
Pseudomonas LPS O antigen ligase  periplasm | Lipopolysaccharide core Pputida + Undecaprenyl diphospho 2 acetamido 2 deoxy D quinovose → H+ + Lipopolysacharide LPS from P putida KT2440 + Undecaprenyl diphosphate | periplasm | - | PP_4936 | -
P putida exopolysacharide LPS   transport via ABC system  periplasm to extracellular | ATP C10H12N5O13P3 [cytosol] + H2O [cytosol] + Lipopolysacharide LPS from P putida KT2440 [periplasm] → ADP C10H12N5O10P2 [cytosol] + H+ [cytosol] + Lipopolysacharide LPS from P putida KT2440 [extracellular space] + Phosphate [cytosol] | several | - | PP_0953 and PP_0954 and PP_0955 and PP_0982 and PP_0983 | -
UDP 2 acetamido 2 6 dideoxy D xylo 4 hexulose | H+ + NADPH + UDP 2 acetamido 2 6 dideoxy D xylo 4 hexulose → NADP+ + UDP 2 acetamido 2 deoxy D quinovose | cytosol | - | PP_1803 | -
Undecaprenol phosphate galactosephosphotransferase | Undecaprenyl phosphate + UDPgalactose → Undecaprenyl diphosphate galactose + UMP C9H11N2O9P | cytosol | - | PP_1804 | -

Subsystem: Cell Envelope Biosynthesis, O antigen Biosynthesis